One subsystem of SRR9222464.asm1 (Gibbons-Lab/2021_microbiome_course_data), a genome-scale metabolic model of an organism or community that the file does not name: 3 reactions and 3 genes.
The model file names no subsystems; reactions are grouped by the subsystem or pathway that their identifiers have in BiGG, VMH, KEGG or MetaCyc, so a group may be only a fragment of its pathway.

reaction | equation | compartment | EC | gene rule | PMID
Acid phosphatase (FMN) | FMN C17H19N4O9P + H2O -> Phosphate + Riboflavin C17H20N4O6 | cytosol | 3.1.3.102, 3.1.3.2 | k141_125_88 | -
GTP cyclohydrolase II | GTP + 3 H2O -> 2 5 Diamino 6 hydroxy 4 5 phosphoribosylamino pyrimidine + Formate + 2 H+ + Diphosphate | cytosol | - | k141_132_14 | -
Diaminohydroxyphosphoribosylaminopyrimidine deaminase | 2 5 Diamino 6 hydroxy 4 5 phosphoribosylamino pyrimidine + H2O + H+ -> 5-Amino-6-(5'-phosphoribosylamino)uracil + Ammonium | cytosol | - | k141_132_12 | -

Subsystem: Riboflavin metabolism